Propanoate metabolism in Cupriavidus metallidurans CH34
Subsystem of KBase model GCF_000196015.1, a genome-scale metabolic model of Cupriavidus metallidurans CH34. It holds 12 reactions and 12 genes.
The model file names no subsystems; reactions are grouped by the subsystem or pathway that their identifiers have in BiGG, VMH, KEGG or MetaCyc, so a group may be only a fragment of its pathway.

reaction | equation | compartment | EC | gene rule | PMID
rxn00671_c0: 2-Methyl-3-oxopropanoate:NAD+ oxidoreductase (CoA-propanoylating) | NAD + CoA + 3-Oxo-2-methylpropanoate ⇌ NADH + CO2 + Propionyl-CoA | cytosol | 1.2.1.27 | RMET_RS01050 | -
rxn00679_c0: propanoyl-CoA:oxaloacetate C-propanoyltransferase (thioester-hydrolysing, 1-carboxyethyl-forming) | H2O + Oxaloacetate + Propionyl-CoA → CoA + H+ + 2-Methylcitrate | cytosol | 2.3.3.5, 4.1.3.31 | RMET_RS07980 | -
rxn03060_c0: 2-Hydroxybutane-1,2,3-tricarboxylate hydro-lyase | 2-Methylcitrate ⇌ H2O + cis-2-Methylaconitate | cytosol | 4.2.1.79 | RMET_RS07975 | -
rxn03061_c0: (2S,3R)-3-Hydroxybutane-1,2,3-tricarboxylate hydro-lyase | Methylisocitrate ⇌ H2O + cis-2-Methylaconitate | cytosol | 4.2.1.99 | RMET_RS12500 | -
rxn00670_c0: propanoyl-CoA:phosphate propanoyltransferase | Phosphate + Propionyl-CoA ⇌ CoA + Propionyl phosphate | cytosol | 2.3.1.-, 2.3.1.222, 2.3.1.8 | RMET_RS02845 | -
rxn00985_c0: ATP:propanoate phosphotransferase | ATP + Propionate ⇌ ADP + Propionyl phosphate | cytosol | 2.7.2.1, 2.7.2.15 | RMET_RS02840 | -
rxn00669_c0: Propanoate:CoA ligase (ADP-forming) | ATP + CoA + Propionate ⇌ ADP + Phosphate + Propionyl-CoA | cytosol | 6.2.1.13 | RMET_RS11060 and RMET_RS11400 and RMET_RS05335 | -
rxn00289_c0: (2S,3R)-3-hydroxybutane-1,2,3-tricarboxylate pyruvate-lyase (succinate-forming) | Methylisocitrate ⇌ Pyruvate + Succinate | cytosol | 4.1.3.30 | RMET_RS07985 | -
rxn00748_c0: glycerone-phosphate phosphate-lyase (methylglyoxal-forming) | Glycerone-phosphate → Phosphate + 2-Oxopropanal | cytosol | 4.2.3.3 | RMET_RS03970 | -
rxn00986_c0: ATP:propanoate adenylyltransferase | PPi + Propionyladenylate → ATP + Propionate | cytosol | 6.2.1.1, 6.2.1.17 | RMET_RS11400 and RMET_RS05335 | -
rxn00675_c0: Propionyladenylate:CoA propionyltransferase | CoA + Propionyladenylate → AMP + H+ + Propionyl-CoA | cytosol | 6.2.1.1, 6.2.1.17 | RMET_RS11400 and RMET_RS05335 | -
rxn00990_c0: Acetoacetyl-CoA:acetate CoA-transferase | Acetate + Acetoacetyl-CoA ⇌ Acetyl-CoA + Acetoacetate | cytosol | 2.8.3.-, 2.8.3.8 | RMET_RS12990 | -